Starch and sucrose metabolism in an organism or community that the file does not name
Subsystem of SRR9206212.asm1 (Gibbons-Lab/2021_microbiome_course_data), a genome-scale metabolic model of an organism or community that the file does not name. It holds 12 reactions and 9 genes.
The model file names no subsystems; reactions are grouped by the subsystem or pathway that their identifiers have in BiGG, VMH, KEGG or MetaCyc, so a group may be only a fragment of its pathway.

1. 6PHBG_2
   Cellobiose 6 phosphate C12H21O14P + H2O => D-Glucose 6-phosphate + D-Glucose + 2 H+  (cytosol)
   Genes: k79_683_40

2. Beta-fructofuranosidase
   H2O + Alpha,alpha'-Trehalose 6-phosphate <=> D-Fructose + D-Glucose 6-phosphate  (cytosol)
   Genes: k79_683_40

3. Maltose 6  phosphate glucosidase, EC 3.2.1.122
   H2O + Maltose 6'-phosphate <=> D-Glucose 6-phosphate + D-Glucose  (cytosol)
   Genes: k79_683_40

4. Beta-glucoside kinase
   ATP + Cellobiose + H2O => ADP + D-Glucose 6-phosphate + D-Glucose + H+  (cytosol)
   Genes: k79_649_16

5. Glycogen synthase  ADPGlc   4 units
   4 ADPglucose => 4 ADP + Glycogen 4 units linear glucan + 4 H+  (cytosol)
   Genes: k79_993_8

6. 1 4 alpha glucan branching enzyme  glyg4n   bglyg4n
   Glycogen 4 units linear glucan => Branching glycogen 4 units  (cytosol)
   Genes: k79_993_5

7. Glycogen phosphorylase  4 units
   Branching glycogen 4 units + 4 Phosphate => 4 D-Glucose 1-phosphate  (cytosol)
   Genes: k79_993_9

8. Glycogen debranching enzyme  bglyg4n   glyg4n
   Branching glycogen 4 units => Glycogen 4 units linear glucan  (cytosol)
   Genes: k79_853_27

9. Glycogen phosphorylase  4 units
   Glycogen 4 units linear glucan + 4 Phosphate => 4 D-Glucose 1-phosphate  (cytosol)
   Genes: k79_993_9

10. Isoamylase
   Branching glycogen 4 units + H2O => Maltotetraose  (cytosol)
   Genes: k79_853_27

11. Alpha glucosidase, EC 3.2.1.20
   H2O + Maltose => 2 D-Glucose  (cytosol)
   Genes: k79_335_9 or k79_976_8

12. MNXR86162
   Maltose + Phosphate => H2O + Maltose 6'-phosphate  (cytosol)
   Genes: k79_433_20

Genes: k79_683_40, k79_649_16, k79_993_5, k79_993_9, k79_993_8, k79_853_27, k79_335_9, k79_976_8, k79_433_20